Cardiolipin Biosynthesis CL(14:0/14:1(11Z)/16:1(9Z)/22:1(9Z)) (SMP0007528, PW008386)

Organism: Saccharomyces cerevisiae
Category: Metabolic

Summary:
The biosynthesis of cardiolipin (CL) begins in the endoplasmic reticulum. Glycerone phosphate interacts with an NADPH resulting in the release of NADP and glycerol 3-phosphate. Glycerol 3-phosphate reacts with glycerol-3-phosphate O-acyltransferase resulting in the release of 1-acyl-sn-glycerol 3-phosphate (lysophosphatidic acid or LysoPA). The resulting compound reacts with an acyl-CoA via lysophosphatidate acyltransferase, resulting in the release of a phosphatidic acid (PA or 1,2-diacyl-sn-glycerol 3-phosphate). Phosphatidic acid is transported to the mitochondrial outer membrane. Once in, it gets transported into the mitochondrial inner membrane. The phosphatidic acid reacts with cytidine triphosphate through a phosphatidate cytidyltransferase resulting in the release of a CDP-diacylglycerol (CDP-DG). The resulting compound reacts with a glycerol 3-phosphate through a CDP-diacylglycerol-glycerol-3-phosphate 3-phosphatidyltransferase resulting in the release of cytidine monophosphate and phosphatidylglycerophosphate (PGP). PGP reacts with phosphatidylglycerophosphatase GEP4 resulting in the release of phosphatidylglycerol (PG). PG reacts with a CDP-DG through a cardiolipin synthase resulting in the release of CL and cytidine monophosphate. Cardiolipin remodelling begins with the removal of an acyl chain to form 1-monolysocardiolipin (1-MLCL) via the lipase Cld1p. This is followed by the enzyme Taz1p transferring an acyl chain from a phospholipid (e.g. phosphatidylcholine) to reform cardiolipin.

Reactions:
1. Hydrogen Ion + Glycerone phosphate + NADPH => NADP + Glycerol 3-phosphate
2. (2E)-Hexadecenoyl-CoA + Glycerol 3-phosphate => Coenzyme A + 1-palmitoylglycerol 3-phosphate; catalysed by Glycerol-3-phosphate O-acyltransferase (GPT2, SCT1)
3. Palmityl-CoA + 1-palmitoylglycerol 3-phosphate => Coenzyme A + PA(14:0/14:1(11Z)); catalysed by oleoyl-CoA: lysophosphatidate acyltransferase (LOA1, ALE1, TGL4, SLC1, TGL5)
4. Transport: PA(14:0/14:1(11Z)) [Mitochondrial Outer Membrane] => PA(14:0/14:1(11Z)) [Inner Membrane]; transporter: Ups1/Mdm35p heterodimer (UPS1, MDM35)
5. Transport: PA(14:0/14:1(11Z)) [Endoplasmic Reticulum] => PA(14:0/14:1(11Z)) [Mitochondrial Outer Membrane]; transporter: ERMES COMPLEX (MMM1, MDM12, MDM10, MDM34)
6. PA(14:0/14:1(11Z)) + Cytidine triphosphate + Hydrogen Ion => CDP-DG(14:0/14:1(11Z)) + Pyrophosphate; catalysed by Phosphatidate cytidylyltransferase (CDS1, TAM41); EC 2.7.7.41
7. CDP-DG(14:0/14:1(11Z)) + Glycerol 3-phosphate => Cytidine monophosphate + PGP(16:0/16:0) + Hydrogen Ion; catalysed by CDP-diacylglycerol--glycerol-3-phosphate 3-phosphatidyltransferase (PGS1); EC 2.7.8.5
8. Water + PGP(16:0/16:0) => PG(16:0/16:0) + Phosphate; catalysed by Phosphatidylglycerophosphatase GEP4, mitochondrial (GEP4); EC 3.1.3.27
9. PG(16:0/16:0) + CDP-DG(16:1(9Z)/22:1(9Z)) => Cytidine monophosphate + CL(14:0/14:1(11Z)/16:1(9Z)/22:1(9Z)) + Hydrogen Ion; catalysed by Cardiolipin synthase (CMP-forming) (CRD1); EC 2.7.8.41
10. CL(14:0/14:1(11Z)/16:1(9Z)/22:1(9Z)) => CL(14:0/14:1(11Z)/16:1(9Z)/22:1(9Z)) (the change is not specified)
11. CL(14:0/14:1(11Z)/16:1(9Z)/22:1(9Z)) => 1-MLCL(0:0/16:0/16:0/16:0); catalysed by lipase Cldp1 (CENPK1137D_3078)
12. 1-MLCL(0:0/16:0/16:0/16:0) => 2-MLCL(16:0/16:0/16:0/0:0)
13. 2-MLCL(16:0/16:0/16:0/0:0) => 2-MLCL(16:0/16:0/16:0/0:0) (the change is not specified)
14. 2-MLCL(16:0/16:0/16:0/0:0) => CL(14:0/14:1(11Z)/16:1(9Z)/22:1(9Z)); catalysed by transacylase Taz1p (CENPK1137D_1833)

Proteins:
Glycerol-3-phosphate O-acyltransferase 2 (GPT2, P36148); Glycerol-3-phosphate O-acyltransferase 1 (SCT1, P32784); acyl-CoA:lyso-phospholipid acyltransferase (ALE1, Q08548); Probable 1-acyl-sn-glycerol-3-phosphate acyltransferase (SLC1, P33333); Lipase 4 (TGL4, P36165); Lysophosphatidic acid:oleoyl-CoA acyltransferase 1 (LOA1, Q06508); Lipase 5 (TGL5, Q12043); CDP-diacylglycerol--glycerol-3-phosphate 3-phosphatidyltransferase (PGS1, P25578); Phosphatidate cytidylyltransferase, mitochondrial (TAM41, P53230); Phosphatidylglycerophosphatase GEP4, mitochondrial (GEP4, P38812); Protein UPS1, mitochondrial (UPS1, Q05776); Mitochondrial distribution and morphology protein 34 (MDM34, P53083); Phosphatidate cytidylyltransferase (CDS1, P38221); Mitochondrial distribution and morphology protein 35 (MDM35, O60200); Maintenance of mitochondrial morphology protein 1 (MMM1, P41800); Mitochondrial distribution and morphology protein 10 (MDM10, P18409); Mitochondrial distribution and morphology protein 12 (MDM12, Q92328); Cardiolipin synthase (CMP-forming) (CRD1, Q07560); lipase Cldp1 (CENPK1137D_3078, N1P9W4); transacylase Taz1p (CENPK1137D_1833, N1NWI7)

Metabolites:
(2E)-Hexadecenoyl-CoA; 1-MLCL(0:0/16:0/16:0/16:0); 1-palmitoylglycerol 3-phosphate; 2-MLCL(16:0/16:0/16:0/0:0); CDP-DG(14:0/14:1(11Z)); CDP-DG(16:1(9Z)/22:1(9Z)); CL(14:0/14:1(11Z)/16:1(9Z)/22:1(9Z)); Coenzyme A; Cytidine monophosphate; Cytidine triphosphate; Glycerol 3-phosphate; Glycerone phosphate; Hydrogen Ion; NADP; NADPH; PA(14:0/14:1(11Z)); PG(16:0/16:0); PGP(16:0/16:0); Palmityl-CoA; Phosphate; Pyrophosphate; Water